Reactions with no subsystem in Zea mays (part 2 of 2)
Subsystem of Evidenced-Zma-Model_SEED_model (cropsinsilico/tissue-specific-FBA-models), a genome-scale metabolic model of Zea mays. It holds 172 reactions and 215 genes.

- ATP + ALPHA-D-GLUCOSE => D-Hexose 6-phosphate + ADP + H+ in the nucleus_0. ATP-dependent hexokinase (EC 2.7.1.1), encoded by GRMZM5G856653_T01.CDS or GRMZM2G171373_T03.CDS or GRMZM2G051806_T01.CDS or GRMZM2G058745_T02.CDS or GRMZM2G104081_T02.CDS or GRMZM2G432801_T01.CDS or GRMZM2G104081_T01.CDS or GRMZM2G171373_T02.CDS or GRMZM2G058745_T01.CDS or GRMZM2G104081_T03.CDS or GRMZM2G171373_T01.CDS.
- ATP + FRUCTOSE => D-Hexose 6-phosphate + ADP + H+ in the nucleus_0. ATP-dependent hexokinase (EC 2.7.1.1), encoded by GRMZM5G856653_T01.CDS or GRMZM2G171373_T03.CDS or GRMZM2G051806_T01.CDS or GRMZM2G058745_T02.CDS or GRMZM2G104081_T02.CDS or GRMZM2G432801_T01.CDS or GRMZM2G104081_T01.CDS or GRMZM2G171373_T02.CDS or GRMZM2G058745_T01.CDS or GRMZM2G104081_T03.CDS or GRMZM2G171373_T01.CDS.
- beta-D-Glucose + ATP => D-Hexose 6-phosphate + ADP + H+ in the nucleus_0. ATP-dependent hexokinase (EC 2.7.1.1), encoded by GRMZM5G856653_T01.CDS or GRMZM2G171373_T03.CDS or GRMZM2G051806_T01.CDS or GRMZM2G058745_T02.CDS or GRMZM2G104081_T02.CDS or GRMZM2G432801_T01.CDS or GRMZM2G104081_T01.CDS or GRMZM2G171373_T02.CDS or GRMZM2G058745_T01.CDS or GRMZM2G104081_T03.CDS or GRMZM2G171373_T01.CDS.
- L-Methionine + 2-Oxo-5-methylthiopentanoic acid <=> 4-methylthio 2-oxobutyrate + Homomethionine in the plastid_0. RXN-2205 (EC 2.6.1.-), encoded by GRMZM2G047347_T08.CDS or GRMZM5G860824_T01.CDS or GRMZM2G071208_T01.CDS or GRMZM2G047347_T06.CDS or GRMZM2G047347_T02.CDS or GRMZM2G047347_T03.CDS or GRMZM2G047347_T05.CDS or GRMZM2G071208_T03.CDS or GRMZM2G047347_T04.CDS or GRMZM2G047347_T01.CDS or GRMZM2G047347_T07.CDS or GRMZM2G071208_T02.CDS.
- L-Alanine + 2-Oxo-5-methylthiopentanoic acid <=> Pyruvate + Homomethionine in the plastid_0. RXN-2205 (EC 2.6.1.-), encoded by GRMZM2G047347_T08.CDS or GRMZM5G860824_T01.CDS or GRMZM2G071208_T01.CDS or GRMZM2G047347_T06.CDS or GRMZM2G047347_T02.CDS or GRMZM2G047347_T03.CDS or GRMZM2G047347_T05.CDS or GRMZM2G071208_T03.CDS or GRMZM2G047347_T04.CDS or GRMZM2G047347_T01.CDS or GRMZM2G047347_T07.CDS or GRMZM2G071208_T02.CDS.
- L-Alanine + 2-Oxo-5-methylthiopentanoic acid <=> Pyruvate + Homomethionine in the cytosol_0. RXN-2205 (EC 2.6.1.-), encoded by GRMZM2G047347_T08.CDS or GRMZM5G860824_T01.CDS or GRMZM2G071208_T01.CDS or GRMZM2G047347_T06.CDS or GRMZM2G047347_T02.CDS or GRMZM2G047347_T03.CDS or GRMZM2G047347_T05.CDS or GRMZM2G071208_T03.CDS or GRMZM2G047347_T04.CDS or GRMZM2G047347_T01.CDS or GRMZM2G047347_T07.CDS or GRMZM2G071208_T02.CDS.
- L-Methionine + 2-Oxo-5-methylthiopentanoic acid <=> 4-methylthio 2-oxobutyrate + Homomethionine in the cytosol_0. RXN-2205 (EC 2.6.1.-), encoded by GRMZM2G047347_T08.CDS or GRMZM5G860824_T01.CDS or GRMZM2G071208_T01.CDS or GRMZM2G047347_T06.CDS or GRMZM2G047347_T02.CDS or GRMZM2G047347_T03.CDS or GRMZM2G047347_T05.CDS or GRMZM2G071208_T03.CDS or GRMZM2G047347_T04.CDS or GRMZM2G047347_T01.CDS or GRMZM2G047347_T07.CDS or GRMZM2G071208_T02.CDS.
- NH3 + NADH + delta1-Piperideine-6-L-carboxylate + 2 H+ => NAD + L-Lysine in the cytosol_0. LysDH (EC 1.4.1.18), encoded by unknown gene.
- 3-Oxostearoyl-CoA + CoA => Palmitoyl-CoA + Acetyl-CoA in the cytosol_0. 3-ketoacyl-CoA thiolase (EC 2.3.1.16), encoded by unknown gene.
- L-Aspartate + Glycerone-phosphate + O2 => Quinolinate + H+ + H2O2 + Phosphate + 2 H2O in the plastid_0. QUINOLINATE-SYNTHE-MULTI-RXN, encoded by unknown gene.
- beta-Tocopherol + S-Adenosyl-L-methionine => H+ + S-Adenosyl-homocysteine + Vitamin E in the plastid_0. beta-tocopherol methyltransferase, encoded by unknown gene.
- D-Fructose => beta-D-Glucose in the mitochondria_0. Xylose isomerase m0 (EC 5.3.1.5), encoded by unknown gene.
- beta-D-Glucose + ATP => H+ + D-Hexose 6-phosphate + ADP in the mitochondria_0. hexokinase_m0 (EC 2.7.1.1), encoded by GRMZM5G856653_T01.CDS or GRMZM2G171373_T03.CDS or GRMZM2G051806_T01.CDS or GRMZM2G058745_T02.CDS or GRMZM2G104081_T02.CDS or GRMZM2G432801_T01.CDS or GRMZM2G104081_T01.CDS or GRMZM2G171373_T02.CDS or GRMZM2G058745_T01.CDS or GRMZM2G104081_T03.CDS or GRMZM2G171373_T01.CDS.
- GDP + Trehalose 6-phosphate => GDP-glucose + D-glucose-6-phosphate in the cytosol_0. GDPglucose:D-glucose-6-phosphate 1-alpha-D-glucosyltransferase (EC 2.4.1.36), encoded by unknown gene.
- D-glucose-6-phosphate => Inositol 1-phosphate in the cytosol_0. myo-Inositol-1-phosphate synthase, encoded by unknown gene.
- NAD + Campesterol => Campest-4-en-3-one + NADH + H+ in the cytosol_0. RXN-4264 (EC 1.1.1.51), encoded by unknown gene.
- Inositol 1,3,4,5-tetrakisphosphate => Inositol 1,3,4,6-tetrakisphosphate in the cytosol_0. inositol tetraphosphate phosphomutase, encoded by unknown gene.
- (+)-7-epi-jasmonoyl-L-isoleucine => (-)-JA-L-Ile in the cytosol_0. RXN-10454, encoded by unknown gene.
- 9,9'-Di-cis-zeta-carotene + 2 Ubiquinone-8 => 7,9,7',9'-Tetra-cis-lycopene + 2 Ubiquinol-8 in the cytosol_0. zeta-carotene desaturase (EC 1.3.5.6), encoded by unknown gene.
- H2O2 + Glycolaldehyde + NH3 => O2 + Aminoethanol + H2O in the cytosol_0. Ethanolamine:oxygen oxidoreductase (deaminating) (EC 1.4.3.8), encoded by unknown gene.
- L-Isoleucine + 3-Methyl-2-oxobutanoate => 3MOP + L-Valine in the plastid_0. Valine--isoleucine aminotransferase d0 (EC 2.6.1.32), encoded by unknown gene.
- Geranyldiphosphate + PPi + H+ => 2 Isopentenyldiphosphate in the plastid_0. Geranyl Pyrophosphate Synthase (EC 2.5.1.1), encoded by unknown gene.
- pendp + Isopentenyldiphosphate => PPi + all-trans-Hexaprenyl diphosphate + H+ in the plastid_0. OPPSYN-RXN (EC 2.5.1.-), encoded by unknown gene.
- 5 H2O + 3 NADP + Divinylprotochlorophyllide => 3 NADPH + Mg-Protoporphyrin IX 13-monomethyl ester + 2 H+ + 3 O2 in the plastid_0. RXN-13191 (EC 1.14.13.81), encoded by unknown gene.
- Coniferol + NAD => Ferulaldehyde + H+ + NADH in the cytosol_0. coniferyl-alcohol dehydrogenase, encoded by unknown gene.
- Indolepyruvate => trans-Zeatin riboside in the cytosol_0. RXN-4316, encoded by unknown gene.
- L-Tyrosine + Indolepyruvate => L-Tryptophan + p-hydroxyphenylpyruvate in the cytosol_0. Aminotransferase, encoded by unknown gene.
- ATP + D-Fructose => 3 ADP + D-fructose-6-phosphate in the cytosol_0. ATP:D-fructose 6-phosphotransferase (EC 2.7.1.1), encoded by unknown gene.
- Phosphate + D-fructose-6-phosphate => D-Fructose 2,6-bisphosphate + H2O in the cytosol_0. beta-D-fructose-2 6-bisphosphate 2-phosphohydrolase (EC 3.1.3.46), encoded by unknown gene.
- OPC-8:0 + 3 O2 => 3 Acetate + 3 H+ + (+)-7-Isojasmonic acid in the cytosol_0. RXN-744, encoded by unknown gene.
- CO + H2O + FAD => FADH2 + CO2 in the cytosol_0. carbon-monoxide:acceptor oxidoreductase, encoded by unknown gene.
- NADP + dTDP => TTP + NAD in the cytosol_0. NAD kinase (dTTP) (EC 2.7.1.23), encoded by unknown gene.
- L-Tyrosine + L-Glutamate5-semialdehyde => Ornithine + p-hydroxyphenylpyruvate in the mitochondria_0. Ornithine ketoacid aminotransferase m0 (EC 2.6.1.13), encoded by unknown gene.
- H2O + CPD-171 => MANNOSE + H+ + C80 dolichol phosphate in the cytosol_0. mannosylphosphodolichol phosphodiesterase (EC 3.1.4.49), encoded by unknown gene.
- Farnesyldiphosphate => PPi + (-)-ABA in the cytosol_0. rxn01659, encoded by unknown gene.
- H2O + CoA => Adenosine 3-5-bisphosphate + 2 H+ + Phosphopantetheine in the cytosol_0. AcylCarrierProteinSynthase, encoded by unknown gene.
- H2O + Adenosine 3-5-bisphosphate <=> Phosphate + AMP in the cytosol_0. Adenosine 3 5-bisphosphate 3-phosphohydrolase (EC 3.1.3.7), encoded by GRMZM2G152757_T04.CDS or GRMZM2G152757_T02.CDS or GRMZM2G088974_T01.CDS or GRMZM2G152757_T03.CDS or GRMZM2G152757_T01.CDS.
- 8 NAD + 9 CoA + 8 H2O + 8 Ubiquinone-8 + ATP + ocdca => 8 Ubiquinol-8 + 9 Acetyl-CoA + AMP + PPi + 8 NADH + 9 H+ in the cytosol_0. Fatty acid oxidation (octadecanoate:ubiquinone), encoded by unknown gene.
- H2O + 2 NAD + L-Histidinol => L-Histidine + 2 NADH + 3 H+ in the plastid_0. Histidinol dehydrogenase (EC 1.1.1.23), encoded by unknown gene.
- ADP + GDP => AMP + GTP + H+ in the mitochondria_0. Adenylate kinase 2, encoded by unknown gene.
- 9,9'-Di-cis-zeta-carotene => 7,9,7',9'-Tetra-cis-lycopene + 2 H2 in the cytosol_0. rxn07342 (EC 1.14.99.30), encoded by unknown gene.
- 9,9'-Di-cis-zeta-carotene + 2 H2 => 15-cis-Phytoene in the cytosol_0. rxn07341 (EC 1.14.99.-), encoded by unknown gene.
- 15-cis-Phytoene + 2 (all-E)-2,3-dimethyl-5-(3,7,11,15,19,23,27,31,35-nonamethyl-2,6,10,14,18,22,26,30,34-hexatricontanonaenyl)-2,5-cyclohexadiene-1-4-dione <=> 2 (all-E)-2,3-dimethyl-5-(3,7,11,15,19,23,27,31,35-nonamethyl-2,6,10,14,18,22,26,30,34-hexatricontanonaenyl)-1,4-benzenediol + (6E,10Z,12E,14E,16Z,18E,20E,22Z,26E)-2,6,10,14,19,23,27,31-octamethyldotriaconta-2,6,10,12,14,16,18,20,22,26,30-undecaene in the cytosol_0. phytoene desaturase ambiguous (EC 1.3.5.5), encoded by GRMZM2G410515_T02.CDS or GRMZM2G410515_T01.CDS.
- 15-cis-Phytoene + 4 an oxidized electron carrier => Lycopene + 4 A(H2) in the cytosol_0. CrtI ambiguous (EC 1.3.99.31), encoded by unknown gene.
- 5 H2O + 3 NADP + Divinylprotochlorophyllide => 3 NADPH + Mg-Protoporphyrin IX 13-monomethyl ester + 2 H+ + 3 O2 in the cytosol_0. magnesium-protoporphyrin IX monomethyl ester oxidative cyclase (EC 1.14.13.81), encoded by unknown gene.
- PPi + all-trans-Heptaprenyl diphosphate + H+ => all-trans-Hexaprenyl diphosphate + Isopentenyldiphosphate in the plastid_0. OPPSYN-RXN (EC 2.5.1.-), encoded by unknown gene.
- all-trans-Heptaprenyl diphosphate + PPi + H+ => Isopentenyldiphosphate + all-trans-Hexaprenyl diphosphate in the endoplasmic_Reticulum_0. all-trans-heptaprenyl-diphosphate synthase r0 (EC 2.5.1.30), encoded by unknown gene.
- Isopentenyldiphosphate + pendp => PPi + all-trans-Hexaprenyl diphosphate + H+ in the endoplasmic_Reticulum_0. all-trans-hexaprenyl-diphosphate synthase r0 (EC 2.5.1.33), encoded by unknown gene.
- Isopentenyldiphosphate + (2E,6E,10E,14E,18E,22E,26E)-3,7,11,15,19,23,27,31-octamethyldotriaconta-2,6,10,14,18,22,26,30-octaen-1-yl diphosphate => PPi + Solanesyl diphosphate + H+ in the endoplasmic_Reticulum_0. (E)-octaprenyl-diphosphate:isopentenyl-diphosphate (EC 2.5.1.-), encoded by unknown gene.
- 3-oxo-2-(cis-2'-pentenyl)-cyclopentane-1-(E-hexa-2-enoyl)-CoA + FADH2 => OPC6-CoA + FAD + H+ in the peroxisome_0. -_x0 (EC 1.3.3.6), encoded by unknown gene.
- dADP + Phosphate + H+ => H2O + dATP in the nucleus_0. NUCLEOSIDE-TRIPHOSPHATASE-RXN (EC 3.6.1.15), encoded by unknown gene.
- H2O + dGTP => Phosphate + dGDP + H+ in the peroxisome_0. NUCLEOSIDE-TRIPHOSPHATASE-RXN (EC 3.6.1.15), encoded by unknown gene.
- Isopentenyldiphosphate + pendp => PPi + all-trans-Hexaprenyl diphosphate + H+ in the mitochondria_0. trans-pentaprenyltranstransferase mitochondrial m0 (EC 2.5.1.-, 2.5.1.33), encoded by unknown gene.
- 2 H2O + GDP-L-galactose => beta-L-galactopyranose + Phosphate + GMP + 2 H+ in the cytosol_0. RXN-1883, encoded by unknown gene.
- PPi + all-trans-Hexaprenyl diphosphate + H+ => Isopentenyldiphosphate + pendp in the cytosol_0. PPTT (EC 2.5.1.33), encoded by unknown gene.
- FADH2 + 3-oxo-2-(cis-2'-pentenyl)-cyclopentane-1-(E-octa-2-enoyl)-CoA => OPC8-CoA + FAD + H+ in the peroxisome_0. -_x0 (EC 1.3.3.6), encoded by unknown gene.
- H+ + Phosphate + CDP + (R)-4'-Phosphopantothenoyl-L-cysteine => 4-phosphopantothenate + L-Cysteine + CTP in the cytosol_0. phosphopantothenate-cysteine ligase, encoded by unknown gene.
- Cycloartenol => Zymosterol + Propene in the cytosol_0. rxn02672, encoded by unknown gene.
- dADP + Phosphate + H+ => H2O + dATP in the peroxisome_0. NUCLEOSIDE-TRIPHOSPHATASE-RXN (EC 3.6.1.15), encoded by unknown gene.
- H2O + dGTP => Phosphate + dGDP + H+ in the nucleus_0. NUCLEOSIDE-TRIPHOSPHATASE-RXN (EC 3.6.1.15), encoded by unknown gene.
- L-Lactate + Ubiquinone-8 => Ubiquinol-8 + Pyruvate in the cytosol_0. lactate oxidation (EC 1.1.2.3), encoded by unknown gene.
- Desmosterol + FAD + H+ => FADH2 + 7-Dehydrodesmosterol in the cytosol_0. desmosterol desaturase, encoded by unknown gene.
- 21 CO2 + 58 CoA + 21 Isosalipurpol => 59 H+ + 31 Malonyl-CoA + 27 4-Coumaroyl-CoA in the cytosol_0. Malonyl CoA 4 Coumaroyl CoA malonyltransferase cyclizing, encoded by unknown gene.
- Malonyl-CoA + 2 NADH + 3 H+ + strcoa <=> Icosanoyl-CoA + H2O + 2 NAD + CO2 + CoA in the cytosol_0. Stearoyl-CoA malonyl-CoA C-acyltransferase decarboxylating oxoacyl- and enoyl-reducing (EC 2.3.1.119), encoded by GRMZM2G164974_T01.CDS or AC233893.1_FGT003.CDS or GRMZM2G164974_T02.CDS or GRMZM2G149636_T01.CDS or GRMZM2G104626_T01.CDS or GRMZM2G075140_T01.CDS or GRMZM2G063024_T01.CDS.
- 2 NADPH + Malonyl-CoA + 3 H+ + strcoa => Icosanoyl-CoA + 2 NADP + H2O + CO2 + CoA in the cytosol_0. Stearoyl-CoA malonyl-CoA C-acyltransferase decarboxylating oxoacyl- and enoyl-reducing (EC 2.3.1.119), encoded by GRMZM2G164974_T01.CDS or AC233893.1_FGT003.CDS or GRMZM2G164974_T02.CDS or GRMZM2G149636_T01.CDS or GRMZM2G104626_T01.CDS or GRMZM2G075140_T01.CDS or GRMZM2G063024_T01.CDS.
- Malonyl-CoA + Phosphate + ADP => Pimeloyl-CoA + 2 H+ + ATP + H2CO3 in the cytosol_0. RXN0-5479, encoded by unknown gene.
- ATP + AIR + H2CO3 => 5'-Phosphoribosyl-4-carboxy-5-aminoimidazole + H+ + Phosphate + ADP in the cytosol_0. NCAIR synthetase and NCAIR mutase, encoded by unknown gene.
- H2O + GDP-mannose => MANNOSE + GDP in the cytosol_0. GDP-mannose mannosyl hydrolase (EC 3.2.1.-), encoded by unknown gene.
- H2O + Quercitrin => Quercetin + 6-Deoxy-L-mannose in the cytosol_0. Quercitrin 3-L-rhamnohydrolase (EC 3.2.1.66), encoded by unknown gene.
- 9,9'-Di-cis-zeta-carotene + 4 H+ => Phytoene in the cytosol_0. RXN1F-347, encoded by unknown gene.
- 2 PPi + Phytoene + 2 H+ => 2 Geranylgeranyl diphosphate in the cytosol_0. geranylgeranyl-diphosphate geranylgeranyl-diphosphate geranylgeranyltransferase (EC 2.5.1.32), encoded by unknown gene.
- NADPH + 3-Hexenal + H+ => (E)-2-hexen-1-ol + NADP in the cytosol_0. alcohol dehydrogenase [NAD(P)+] (EC 1.1.1.71), encoded by unknown gene.
- NADPH + 2-Aceto-2-hydroxybutanoate + H+ => 3MOP + NADP + H2O in the plastid_0. Lumped Isoleucine Synthesis (EC 4.2.1.9), encoded by unknown gene.
- Succinylbenzoyl-CoA => 1-4-Dihydroxy-2-naphthoate + CoA in the cytosol_0. O-Succinylbenzoyl-CoA 1,4-dihydroxy-2-naphthoate-lyase (EC 4.1.3.36), encoded by unknown gene.
- Dihydromonacolin L => 10 H+ + S-Adenosyl-L-methionine + 8 Malonyl-CoA + Acetyl-CoA + 11 NADPH in the cytosol_0. acyl-CoA:malonyl-CoA C-acyltransferase (decarboxylating, oxoacyl- (EC 2.3.1.161), encoded by unknown gene.
- Desmosterol + S-Adenosyl-L-methionine => 24-Methylenecholesterol + S-Adenosyl-homocysteine + H+ in the cytosol_0. rxn06465, encoded by unknown gene.
- 2 S + Octanoyl-ACP + S-Adenosyl-L-methionine => L-Methionine + 5'-Deoxyadenosine + Lipoyl-ACP + H+ in the cytosol_0. octanoyl acp sulfur sulfurtransferase, encoded by unknown gene.
- 5'-Deoxyadenosine + H+ + BIOT + L-Methionine => Dethiobiotin + S-Adenosyl-L-methionine + S in the cytosol_0. Biotin synthase (EC 2.8.1.6), encoded by unknown gene.
- 3 S-Adenosyl-L-methionine + Glycine => BET + 3 H+ + 3 S-Adenosyl-homocysteine in the cytosol_0. glycine/sarcosine/dimethylglycine N-methyltransferase (EC 2.1.1.162), encoded by unknown gene.
- H2O + S-Adenosyl-L-methionine => 5-Methylthioadenosine + L-Homoserine + H+ in the cytosol_0. S-Adenosyl-L-methionine hydrolase (EC 3.3.1.2), encoded by unknown gene.
- Desmosterol + 2 S-Adenosyl-L-methionine => 2 H+ + Stigmasterol + 2 S-Adenosyl-homocysteine in the cytosol_0. rxn02644, encoded by unknown gene.
- UDP-glucose + Stigmasterol <=> (3beta,22E)-stigmasta-5,22-dien-3-yl beta-D-glucopyranoside + UDP in the cytosol_0. UDP-glucose:sterol 3-O-beta-D-glucosyltransferase (EC 2.4.1.173), encoded by GRMZM2G021849_T02.CDS or GRMZM2G007721_T02.CDS or GRMZM2G009626_T02.CDS or GRMZM2G021849_T01.CDS or GRMZM2G007721_T01.CDS or GRMZM2G009626_T01.CDS.
- (3beta,22E)-stigmasta-5,22-dien-3-yl beta-D-glucopyranoside + UDP => UDP-GLUCOSE + Stigmasterol in the cytosol_0. UDP-glucose:sterol 3-O-beta-D-glucosyltransferase (EC 2.4.1.173), encoded by unknown gene.
- NADPH + Stigmasterol + H+ => NADP + Sitosterol in the cytosol_0. RXN-4243, encoded by unknown gene.
- UDP-glucose + Sitosterol <=> UDP + (3beta)-stigmast-5-en-3-yl beta-D-glucopyranoside in the cytosol_0. UDP-glucose:sterol 3-O-beta-D-glucosyltransferase (EC 2.4.1.173), encoded by GRMZM2G021849_T02.CDS or GRMZM2G007721_T02.CDS or GRMZM2G009626_T02.CDS or GRMZM2G021849_T01.CDS or GRMZM2G007721_T01.CDS or GRMZM2G009626_T01.CDS.
- UDP + (3beta)-stigmast-5-en-3-yl beta-D-glucopyranoside => UDP-GLUCOSE + Sitosterol in the cytosol_0. UDP-glucose:sterol 3-O-beta-D-glucosyltransferase (EC 2.4.1.173), encoded by unknown gene.
- UDP-GLUCOSE + Brassicasterol => UDP + 3-O-beta-D-brassicasterol-glucoside in the cytosol_0. UDP-glucose:sterol 3-O-beta-D-glucosyltransferase (EC 2.4.1.173), encoded by unknown gene.
- Apo-GcvH + Lipoyl-ACP => PROTEIN-LIPOYLLYSINE + ACP in the cytosol_0. RXN0-1138, encoded by unknown gene.
- octanoate + ACP + ATP => PPi + Octanoyl-ACP + AMP + H+ in the cytosol_0. acyl-[acyl-carrier-protein] synthetase  (n-C8:0) (EC 6.2.1.20), encoded by GRMZM2G016774_T01.CDS.
- PROTEIN-LIPOYLLYSINE + PPi + AMP => (R)-Lipoic acid + Apo-GcvH + H+ + ATP in the cytosol_0. lipoate--GcvH protein ligase (EC 2.7.7.63), encoded by unknown gene.
- CDPcholine + H2O => CMP + Phosphocholine + 2 H+ in the cytosol_0. CDP-choline phosphohydrolase (EC 3.6.1.53), encoded by unknown gene.
- N-Carbamoyl-L-aspartate + Phosphate + H+ => Aspartate + Carbamoylphosphate in the plastid_0. Aspartate Carbamoyltransferase (EC 2.1.3.2), encoded by unknown gene.
- ATP + Aspartate + 5'-Phosphoribosyl-4-carboxy-5-aminoimidazole => ADP + Phosphate + (2S)-2-[5-amino-1-(5-O-phosphonato-beta-D-ribosyl)imidazole-4-carboxamido]succinate + 2 H+ in the plastid_0. Phosphoribosylaminoimidazole-Succinocarboxamide Synthase (EC 6.3.2.6), encoded by unknown gene.
- NADH + H+ + (2E)-pent-2-enal => NAD + (2E)-2-penten-1-ol in the cytosol_0. alcohol dehydrogenase [NAD(P)+] (EC 1.1.1.71), encoded by unknown gene.
- FAD + 5alpha-Cholesta-7,24-dien-3beta-ol + H+ => FADH2 + 7-Dehydrodesmosterol in the cytosol_0. 7-dehydrodesmosterol desaturase, encoded by unknown gene.
- Maltotetraose + H2O => Amylotriose + D-Glucose in the cytosol_0. Maltodextrin glucosidase (maltotetraose), encoded by unknown gene.
- D-Glucose + Galactose => LACT + H2O in the cytosol_0. Lactose galactohydrolase (EC 3.2.1.108), encoded by unknown gene.
- L-Glutamine + Chorismate => H+ + Pyruvate + L-Glutamate + ABEE in the cytosol_0. para-aminobenzoate synthetase component II, encoded by unknown gene.
- NADPH + ATP + L-Glutamate + H+ <=> L-Glutamate5-semialdehyde + ADP + Phosphate + NADP in the cytosol_0. PROLINE-MULTI.c, encoded by GRMZM2G061777_T03.CDS or GRMZM2G028535_T02.CDS or GRMZM2G028535_T01.CDS or GRMZM2G375504_T02.CDS or GRMZM2G061777_T04.CDS or GRMZM2G375504_T03.CDS or GRMZM2G375504_T01.CDS or GRMZM2G061777_T01.CDS or GRMZM2G061777_T02.CDS or AC203754.4_FGT008.CDS.
- H2O + 1-Pyrroline + L-Glutamate => 2-Oxoglutarate + Putrescine in the cytosol_0. putrescine aminotransferase (EC 2.6.1.82), encoded by unknown gene.
- 70 O2 + 89 2-Oxoglutarate + 70 Gibberellin A9 => 70 Succinate + 70 CO2 + 75 Gibberellin A4 in the cytosol_0. gibberellin 20 2 oxoglutarate oxygen oxidoreductase 3beta hydroxylating, encoded by unknown gene.
- H+ <=> H_b in the extracellular_0. EX H, no gene assigned.
- H2O + Heptanal + O2 => H2O2 + HPA + H+ in the cytosol_0. RXN-8094 (EC 1.2.3.1), encoded by GRMZM2G044469_T02.CDS or GRMZM2G044469_T01.CDS.
- NADPH + 2 H+ + HPA => H2O + Heptanal + NADP in the cytosol_0. aldehyde dehydrogenase NADP (EC 1.2.1.5), encoded by unknown gene.
- Pyruvate-dehydrogenase-lipoate + 2-Hydroxyethyl-ThPP <=> TPP + Pyruvate-dehydrogenase-acetylDHlipoyl in the plastid_0. 2-(alpha-hydroxyethyl)-TPP:[dihydrolipoyllysine-residue acetyltransferase]-lipoyllysine acetyltransferase (EC 1.2.4.1), encoded by GRMZM2G033894_T02.CDS or GRMZM2G033894_T01.CDS or GRMZM2G127546_T02.CDS or GRMZM2G088565_T03.CDS or GRMZM2G127546_T01.CDS or GRMZM2G088565_T01.CDS or GRMZM2G088565_T02.CDS.
- 2-Aceto-2-hydroxybutanoate + TPP => 2-Oxobutyrate + 2-Hydroxyethyl-ThPP in the plastid_0. (S)-2-Aceto-2-hydroxybutanoate pyruvate-lyase (carboxylating) (EC 2.2.1.6), encoded by unknown gene.
- O2 + Reduced-Ferroproteins + 4 H+ => 2 H2O + Oxidized-Ferroproteins in the cytosol_0. RXN-6884 (EC 1.-.-.-), encoded by GRMZM2G074743_T02.CDS or AC233960.1_FGT002.CDS or GRMZM2G125669_T01.CDS or GRMZM2G074743_T01.CDS or GRMZM2G074761_T01.CDS.
- Ubiquinol-8 + Oxidized-Ferroproteins <=> Ubiquinone-8 + Reduced-Ferroproteins + 2 H+ in the cytosol_0. RXN-6883, encoded by GRMZM2G074743_T02.CDS or AC233960.1_FGT002.CDS or GRMZM2G125669_T01.CDS or GRMZM2G074743_T01.CDS or GRMZM2G074761_T01.CDS.
- O2 + Reduced-Ferroproteins_m0 + 4 H+ => 2 H2O + Oxidized-Ferroproteins_m0 in the mitochondria_0. RXN-6884 (EC 1.-.-.-), encoded by GRMZM2G074743_T02.CDS or AC233960.1_FGT002.CDS or GRMZM2G125669_T01.CDS or GRMZM2G074743_T01.CDS or GRMZM2G074761_T01.CDS.
- Ubiquinol-8 + Oxidized-Ferroproteins_m0 <=> Ubiquinone-8 + Reduced-Ferroproteins_m0 + 2 H+ in the mitochondria_0. RXN-6883, encoded by GRMZM2G074743_T02.CDS or AC233960.1_FGT002.CDS or GRMZM2G125669_T01.CDS or GRMZM2G074743_T01.CDS or GRMZM2G074761_T01.CDS.
- beta-D-Glucose + ATP => H+ + D-Hexose 6-phosphate + ADP in the cytosol_0. hexokinase (EC 2.7.1.1), encoded by GRMZM5G856653_T01.CDS or GRMZM2G171373_T03.CDS or GRMZM2G051806_T01.CDS or GRMZM2G058745_T02.CDS or GRMZM2G104081_T02.CDS or GRMZM2G432801_T01.CDS or GRMZM2G104081_T01.CDS or GRMZM2G171373_T02.CDS or GRMZM2G058745_T01.CDS or GRMZM2G104081_T03.CDS or GRMZM2G171373_T01.CDS.
- UDP-glucose + Cholesterol <=> UDP + Cholesteryl-beta-D-glucoside in the cytosol_0. UDP-glucose:sterol 3-O-beta-D-glucosyltransferase (EC 2.4.1.173), encoded by GRMZM2G021849_T02.CDS or GRMZM2G007721_T02.CDS or GRMZM2G009626_T02.CDS or GRMZM2G021849_T01.CDS or GRMZM2G007721_T01.CDS or GRMZM2G009626_T01.CDS.
- Cholesteryl-beta-D-glucoside + H2O => beta-D-Glucose + Cholesterol in the cytosol_0. Cholesteryl-beta-D-glucoside glucohydrolase (EC 3.2.1.104), encoded by unknown gene.